# Cardiolipin Biosynthesis CL(20:5(5Z,8Z,11Z,14Z,17Z)/18:0/20:4(5Z,8Z,11Z,14Z)/18:1(9Z)) (SMP0695167)

Organism: Rattus norvegicus
Category: Metabolite Pathway / Metabolic
Propagated by homology from S

## Summary
Cardiolipin (CL) is an important component of the inner mitochondrial membrane where it constitutes about 20% of the total lipid composition. It is essential for the optimal function of numerous enzymes that are involved in mitochondrial energy metabolism (Wikipedia). Cardiolipin biosynthesis occurs mainly in the mitochondria, but there also exists an alternative synthesis route for CDP-diacylglycerol that takes place in the endoplasmic reticulum. This second route may supplement this pathway. All membrane-localized enzymes are coloured dark green in the image. First, dihydroxyacetone phosphate (or glycerone phosphate) from glycolysis is used by the cytosolic enzyme glycerol-3-phosphate dehydrogenase [NAD(+)] to synthesize sn-glycerol 3-phosphate. Second, the mitochondrial outer membrane enzyme glycerol-3-phosphate acyltransferase esterifies an acyl-group to the sn-1 position of sn-glycerol 3-phosphate to form 1-acyl-sn-glycerol 3-phosphate (lysophosphatidic acid or LPA). Third, the enzyme 1-acyl-sn-glycerol-3-phosphate acyltransferase converts LPA into phosphatidic acid (PA or 1,2-diacyl-sn-glycerol 3-phosphate) by esterifying an acyl-group to the sn-2 position of the glycerol backbone. PA is then transferred to the inner mitochondrial membrane to continue cardiolipin synthesis. Fourth, magnesium-dependent phosphatidate cytidylyltransferase catalyzes the conversion of PA into CDP-diacylglycerol. Fifth, CDP-diacylglycerol--glycerol-3-phosphate 3-phosphatidyltransferase synthesizes phosphatidylglycerophosphate (PGP). Sixth, phosphatidylglycerophosphatase and protein-tyrosine phosphatase dephosphorylates PGP to form phosphatidylglycerol (PG). Last, cardiolipin synthase catalyzes the synthesis of cardiolipin by transferring a phosphatidyl group from a second CDP-diacylglycerol to PG. It requires a divalent metal cation cofactor.

## References
PMID 15057822, PMID 22673903, PMID 15489334, PMID 15632090